Gut microbiome atlas model msp_0399: D-Alanine metabolism
Organism: Faecalibacterium prausnitzii 5 (metagenomic species pangenome msp_0399)
3 reactions.
The model file names no subsystems; reactions are grouped by the subsystem or pathway that their identifiers have in BiGG, VMH, KEGG or MetaCyc, so a group may be only a fragment of its pathway.

- L-Alanine <=> D-Alanine in the cytosol. L-Alanine racemase (EC 5.1.1.1), no gene assigned.
- ATP + 2 D-Alanine => ADP + Phosphate + H+ + Ala-Ala in the cytosol. D-AlanineD-Alanine ligase (ADP-forming) (EC 6.3.2.4), no gene assigned.
- ATP + D-Alanine + (Ribitol phosphate)n <=> PPi + AMP + O-D-Alanyl-poly(ribitol phosphate) in the cytosol. D-Alanine:poly(ribitol phosphate) ligase (AMP-forming) (EC 6.1.1.13), no gene assigned.